Reactions with no subsystem in Lactiplantibacillus plantarum (part 2 of 2)
Subsystem of Lactobacillus plantarum strain LP3 (Tjmoutinho/Lactobacillus), a genome-scale metabolic model of Lactiplantibacillus plantarum. It holds 287 reactions and 250 genes.

143. 14-methyl-3-oxo-hexa-decanoyl-ACP:NADP+ oxidoreductase (rxn05380_c), EC 1.1.1.0
   NADPH + H+ + 14-methyl-3-oxo-hexa-decanoyl-ACP → NADP + 14-methyl-3-hydroxy-hexa-decanoyl-ACP  (cytosol)

144. 14-methyl-3-hydroxy-hexa-decanoyl-ACP hydro-lyase (rxn05381_c), EC 4.2.1.0
   14-methyl-3-hydroxy-hexa-decanoyl-ACP → H2O + 14-methyl-trans-hexa-dec-2-enoyl-ACP  (cytosol)

145. 14-methyl-trans-hexa-dec-2-enoyl-ACP:NAD+ oxidoreductase (A-specific) (rxn05438_c), EC 1.3.1.0
   NADH + H+ + 14-methyl-trans-hexa-dec-2-enoyl-ACP → NAD + 14-methyl-hexa-decanoyl-ACP  (cytosol)
   Genes: 1590_._548_._peg_._1449

146. DNA replication (rxn13783_c)
   → DNA replication  (cytosol)
   Genes: 1590_._548_._peg_._1 and 1590_._548_._peg_._1304 and 1590_._548_._peg_._1394 and 1590_._548_._peg_._1409 and 1590_._548_._peg_._1586 and 1590_._548_._peg_._1587 and 1590_._548_._peg_._1594 and 1590_._548_._peg_._1619 and 1590_._548_._peg_._1628 and 1590_._548_._peg_._1629 and 1590_._548_._peg_._1636 and 1590_._548_._peg_._1884 and 1590_._548_._peg_._2 and 1590_._548_._peg_._5 and 1590_._548_._peg_._576 and 1590_._548_._peg_._582 and 1590_._548_._peg_._6 and 1590_._548_._peg_._8 and 1590_._548_._peg_._972

147. ATP:guanidinoethyyl-methyl-phosphate phosphotransferase (rxn03046_c), EC 2.7.3.7
   ATP + Guanidinoethyl methyl phosphate ⇌ ADP + H+ + N'-Phosphoguanidinoethyl methyl phosphate  (cytosol)
   Genes: 1590_._548_._peg_._710

148. ATP:D-ribose-5-phosphate 1-phosphotransferase (rxn00771_c), EC 2.7.1.18
   ATP + H+ + ribose-5-phosphate ⇌ ADP + Ribose 1,5-bisphosphate  (cytosol)
   Genes: 1590_._548_._peg_._2099

149. isopentadecanoyl-lipoteichoic acid synthesis (n=24), linked, glucose substituted (rxn10304_c), EC 2.4.1.52
   24 UDP-glucose + Isopentadecanoyllipoteichoic acid (n=24), linked, unsubstituted ⇌ 24 UDP + Isopentadecanoyllipoteichoic acid (n=24), linked, glucose substituted  (cytosol)
   Genes: 1590_._548_._peg_._1125 or 1590_._548_._peg_._1130 or 1590_._548_._peg_._1131 or 1590_._548_._peg_._1132

150. isohexadecanoyl-phosphatidate cytidylyltransferase (rxn10225_c), EC 2.7.7.41
   CTP + 1,2-diisohexadecanoyl-sn-glycerol 3-phosphate ⇌ PPi + H+ + CDP-1,2-diisohexadecanoylglycerol  (cytosol)
   Genes: 1590_._548_._peg_._1759

151. rxn03463 (rxn03463_c), EC 2.4.99.8
   CMP-N-acetylneuraminate + GT1a ⇌ CMP + H+ + GQ1  (cytosol)
   Genes: 1590_._548_._peg_._1382

152. Acylneuraminyl hydrolase (rxn03465_c), EC 3.2.1.18
   Neu5Ac + GT1b ⇌ H2O + GQ1  (cytosol)
   Genes: 1590_._548_._peg_._3119

153. Lactose galactohydrolase (rxn00816_c), EC 3.2.1.108, 3.2.1.23
   H2O + LACT ⇌ D-Glucose + Galactose  (cytosol)
   Genes: 1590_._548_._peg_._3006 or 1590_._548_._peg_._2993 or 1590_._548_._peg_._3007 or 1590_._548_._peg_._2993

154. Maltodextrin glucosidase (maltopentaose) (rxn08934_c)
   H2O + Maltopentaose ⇌ D-Glucose + Maltotetraose  (cytosol)
   Genes: 1590_._548_._peg_._154 or 1590_._548_._peg_._168 or 1590_._548_._peg_._171 or 1590_._548_._peg_._3117

155. Maltodextrin glucosidase (maltohexaose) (rxn08935_c)
   H2O + Maltohexaose ⇌ D-Glucose + Maltopentaose  (cytosol)
   Genes: 1590_._548_._peg_._154 or 1590_._548_._peg_._168 or 1590_._548_._peg_._171 or 1590_._548_._peg_._3117

156. Maltodextrin glucosidase (maltotetraose) (rxn08933_c)
   H2O + Maltotetraose ⇌ D-Glucose + Amylotriose  (cytosol)
   Genes: 1590_._548_._peg_._154 or 1590_._548_._peg_._168 or 1590_._548_._peg_._171 or 1590_._548_._peg_._3117

157. D-glucose aldose-ketose-isomerase (rxn00223_c), EC 5.3.1.5
   D-Glucose ⇌ D-Fructose  (cytosol)
   Genes: 1590_._548_._peg_._2194

158. ATP:D-fructose 6-phosphotransferase (rxn00547_c), EC 2.7.1.1, 2.7.1.4
   ATP + D-Fructose ⇌ ADP + H+ + D-fructose-6-phosphate  (cytosol)
   Genes: 1590_._548_._peg_._164 or 1590_._548_._peg_._2803 or 1590_._548_._peg_._3126

159. ITP:D-fructose-6-phosphate 1-phosphotransferase (rxn00557_c), EC 2.7.1.11
   ITP + D-fructose-6-phosphate ⇌ H+ + IDP + D-fructose-1,6-bisphosphate  (cytosol)
   Genes: 1590_._548_._peg_._1148 or 1590_._548_._peg_._859

160. UTP:D-fructose-6-phosphate 1-phosphotransferase (rxn00556_c), EC 2.7.1.11
   UTP + D-fructose-6-phosphate ⇌ UDP + H+ + D-fructose-1,6-bisphosphate  (cytosol)
   Genes: 1590_._548_._peg_._1148 or 1590_._548_._peg_._859

161. ADP:D-fructose-6-phosphate 1-phosphotransferase (rxn04043_c), EC 2.7.1.146
   ADP + D-fructose-6-phosphate ⇌ AMP + 2 H+ + D-fructose-1,6-bisphosphate  (cytosol)
   Genes: 1590_._548_._peg_._1988 or 1590_._548_._peg_._3148

162. CTP:D-fructose-6-phosphate 1-phosphotransferase (rxn00554_c), EC 2.7.1.11
   CTP + D-fructose-6-phosphate ⇌ H+ + CDP + D-fructose-1,6-bisphosphate  (cytosol)
   Genes: 1590_._548_._peg_._1148 or 1590_._548_._peg_._859

163. D-Mannitol-1-phosphate:NAD+ 5-oxidoreductase (rxn00546_c), EC 1.1.1.17
   NAD + D-mannitol-1-phosphate ⇌ NADH + H+ + D-fructose-6-phosphate  (cytosol)
   Genes: 1590_._548_._peg_._207 or 1590_._548_._peg_._207

164. D-mannose-6-phosphate aldose-ketose-isomerase (rxn00559_c), EC 5.3.1.8
   D-mannose-6-phosphate ⇌ D-fructose-6-phosphate  (cytosol)
   Genes: 1590_._548_._peg_._2102

165. D-glucose-6-phosphate aldose-ketose-isomerase (rxn00558_c), EC 5.3.1.9
   D-glucose-6-phosphate ⇌ D-fructose-6-phosphate  (cytosol)
   Genes: 1590_._548_._peg_._2194

166. Maltodextrin glucosidase (maltoheptaose) (rxn08936_c)
   H2O + Maltoheptaose ⇌ D-Glucose + Maltohexaose  (cytosol)
   Genes: 1590_._548_._peg_._154 or 1590_._548_._peg_._168 or 1590_._548_._peg_._171 or 1590_._548_._peg_._3117

167. beta-glucosidase (methyl-alpha-D-glucoside) (rxn09978_c), EC 3.2.1.21
   H2O + alpha-Methyl-D-glucoside ⇌ D-Glucose + Methanol  (cytosol)
   Genes: 1590_._548_._peg_._3119

168. beta-glucosidase (rxn09979_c), EC 3.2.1.21
   H2O + beta-Methylglucoside ⇌ D-Glucose + Methanol  (cytosol)
   Genes: 1590_._548_._peg_._3119

169. Gal-beta1->3GalNAc-beta1->4Gal-beta1->4Glc-beta1->1'Cer galactohydrolase (rxn03462_c), EC 3.2.1.23
   H2O + GA1 ⇌ Galactose + GA2  (cytosol)
   Genes: 1590_._548_._peg_._2993

170. rxn06752 (rxn06752_c), EC 3.2.1.18
   H2O + GM2 ⇌ Neu5Ac + GA2  (cytosol)
   Genes: 1590_._548_._peg_._3119

171. rxn06394 (rxn06394_c), EC 3.2.1.18
   Neu5Ac + LacCer ⇌ H2O + GM3  (cytosol)
   Genes: 1590_._548_._peg_._3119

172. rxn03467 (rxn03467_c), EC 3.2.1.18
   H2O + GT1b ⇌ Neu5Ac + GD1b  (cytosol)
   Genes: 1590_._548_._peg_._3119

173. rxn06760 (rxn06760_c), EC 3.2.1.18
   Neu5Ac + GM1 ⇌ H2O + GD1a  (cytosol)
   Genes: 1590_._548_._peg_._3119

174. rxn03185 (rxn03185_c), EC 2.4.99.8
   CMP-N-acetylneuraminate + GD1a ⇌ CMP + H+ + GT1b  (cytosol)
   Genes: 1590_._548_._peg_._1382

175. rxn06759 (rxn06759_c), EC 2.4.99.8
   CMP-N-acetylneuraminate + GM1 ⇌ CMP + H+ + GD1b  (cytosol)
   Genes: 1590_._548_._peg_._1382

176. ATP:nucleoside-phosphate phosphotransferase (rxn05814_c), EC 2.7.4.4
   ATP + Nucleoside phosphate ⇌ ADP + NDP  (cytosol)
   Genes: 1590_._548_._peg_._1391

177. myristoyl-lipoteichoic acid synthesis (n=24), unlinked, D-alanine substituted (rxn10317_c)
   24 ATP + 24 D-Alanine + Myristoyllipoteichoic acid (n=24), linked, unsubstituted → 24 PPi + 24 AMP + 50 H+ + Myristoyllipoteichoic acid (n=24), linked, D-alanine substituted  (cytosol)
   Genes: 1590_._548_._peg_._1729

178. L-Serine hydro-lyase (adding homocysteine) (rxn00953_c), EC 4.2.1.22
   L-Serine + Homocysteine ⇌ H2O + Cystathionine  (cytosol)
   Genes: 1590_._548_._peg_._226 or 1590_._548_._peg_._226

179. CDP-diacylglycerol synthetase (n-C14:1) (rxn08308_c), EC 2.7.7.41
   CTP + 1,2-ditetradec-7-enoyl-sn-glycerol 3-phosphate ⇌ PPi + H+ + CDP-1,2-ditetradec-7-enoylglycerol  (cytosol)
   Genes: 1590_._548_._peg_._1759

180. NADH dehydrogenase (menaquinone-8 & 0 protons) (rxn08971_c), EC 1.6.5.3
   NADH + H+ + Menaquinone 8 → NAD + Menaquinol 8  (cytosol)
   Genes: 1590_._548_._peg_._280

181. galactosyltransferase I (LPS core synthesis) (rxn08583_c)
   UDP-glucose + glucosyl-inner core oligosaccharide lipid A ⇌ UDP + galactosyl-glucosyl-inner core oligosaccharide lipid A  (cytosol)
   Genes: 1590_._548_._peg_._1012

182. quinone reductase (rxn08976_c), EC 1.6.5.2, 1.6.5.3
   NADH + H+ + 2-Demethylmenaquinone 8 → NAD + 2-Demethylmenaquinol 8  (cytosol)
   Genes: 1590_._548_._peg_._280

183. rxn02687 (rxn02687_c), EC 1.1.1.379, 1.2.1.-
   NAD + (R)-Mandelate ⇌ NADH + H+ + Benzoylformate  (cytosol)
   Genes: 1590_._548_._peg_._2250

184. ATP:sedoheptulose 1-phosphotransferase (rxn02703_c), EC 2.7.1.3
   ATP + Volemulose ⇌ ADP + Sedoheptulose 1-phosphate  (cytosol)
   Genes: 1590_._548_._peg_._770

185. reduced-riboflavin:NAD+ oxidoreductase (rxn08521_c), EC 1.5.1.30, 1.5.1.41
   NADH + 2 H+ + Riboflavin ⇌ NAD + Reduced riboflavin  (cytosol)
   Genes: 1590_._548_._peg_._1379

186. 2-Acetolactate carboxy-lyase (rxn02113_c), EC 4.1.1.5
   H+ + ALCTT → CO2 + ACTN  (cytosol)
   Genes: 1590_._548_._peg_._1739

187. NAD kinase (dTTP) (rxn10060_c), EC 2.7.1.23
   NAD + TTP ⇌ NADP + H+ + dTDP  (cytosol)
   Genes: 1590_._548_._peg_._1961

188. methionyl aminopeptidase (rxn12638_c)
   H2O + gly-pro-L → Glycine + L-Proline  (cytosol)
   Genes: 1590_._548_._peg_._227 or 1590_._548_._peg_._1375

189. isotetradecanoyl-phosphatidate cytidylyltransferase (rxn10222_c), EC 2.7.7.41
   CTP + 1,2-diisotetradecanoyl-sn-glycerol 3-phosphate ⇌ PPi + H+ + CDP-1,2-diisotetradecanoylglycerol  (cytosol)
   Genes: 1590_._548_._peg_._1759

190. lactate oxidation (rxn08792_c), EC 1.1.2.3
   L-Lactate + Ubiquinone-8 → Pyruvate + Ubiquinol-8  (cytosol)
   Genes: 1590_._548_._peg_._1080 or 1590_._548_._peg_._2072 or 1590_._548_._peg_._322 or 1590_._548_._peg_._476 or 1590_._548_._peg_._932

191. 2-Acetolactate pyruvate-lyase (carboxylating) (rxn02185_c), EC 2.2.1.6
   TPP + ALCTT ⇌ Pyruvate + 2-Hydroxyethyl-ThPP  (cytosol)
   Genes: 1590_._548_._peg_._854

192. Biuret amidohydrolase (rxn03848_c), EC 3.5.1.84
   H2O + H+ + Biuret ⇌ CO2 + NH3 + Urea  (cytosol)
   Genes: 1590_._548_._peg_._1906 or 1590_._548_._peg_._2546

193. D-ribose aldose-ketose-isomerase (rxn00798_c), EC 5.3.1.20
   D-Ribose ⇌ D-Ribulose  (cytosol)
   Genes: 1590_._548_._peg_._1428

194. isopentadecanoyl-lipoteichoic acid synthesis (n=24), unlinked, D-alanine substituted (rxn10322_c)
   24 ATP + 24 D-Alanine + Isopentadecanoyllipoteichoic acid (n=24), linked, unsubstituted → 24 PPi + 24 AMP + 48 H+ + Isopentadecanoyllipoteichoic acid (n=24), linked, D-alanine substituted  (cytosol)
   Genes: 1590_._548_._peg_._1729

195. 14-methyl-trans-pentadec-2-enoyl-ACP:NAD+ oxidoreductase (A-specific) (rxn05450_c), EC 1.3.1.0
   NADH + H+ + 14-methyl-trans-pentadec-2-enoyl-ACP → NAD + 14-methyl-pentadecanoyl-ACP  (cytosol)
   Genes: 1590_._548_._peg_._1449

196. Undecaprenyl-diphospho-N-acetylmuramoyl-(N-acetylglucosamine)- (rxn03406_c), EC 6.3.1.2
   ATP + NH3 + Undecaprenyl-diphospho-N-acetylmuramoyl-(N-acetylglucosamine)-L-alanyl-D-glutamyl-L-lysyl-D-alanyl-D-alanine → ADP + Phosphate + H+ + Undecaprenyl-diphospho-N-acetylmuramoyl-(N-acetylglucosamine)-L-alanyl-D-glutaminyl-L-lysyl-D-alanyl-D-alanine  (cytosol)
   Genes: 1590_._548_._peg_._1363

197. 10-methyl-trans-undec-2-enoyl-ACP:NAD+ oxidoreductase (A-specific) (rxn05448_c), EC 1.3.1.0
   NADH + H+ + 10-methyl-trans-undec-2-enoyl-ACP → NAD + 10-methyl-undecanoyl-ACP  (cytosol)
   Genes: 1590_._548_._peg_._1449

198. 10-methyl-undecanoyl-ACP:malonyl-[acyl-carrier-protein] C-acyltransferase (decarboxylating) (rxn05425_c), EC 2.3.1.0
   Malonyl-acyl-carrierprotein- + 10-methyl-undecanoyl-ACP → CO2 + ACP + 12-methyl-3-oxo-tridecanoyl-ACP  (cytosol)
   Genes: (1590_._548_._peg_._1439 or 1590_._548_._peg_._536) and 1590_._548_._peg_._1443

199. 6-methyl-trans-hept-2-enoyl-ACP:NAD+ oxidoreductase (A-specific) (rxn05446_c), EC 1.3.1.0
   NADH + H+ + 6-methyl-trans-hept-2-enoyl-ACP → NAD + 6-methyl-heptanoyl-ACP  (cytosol)
   Genes: 1590_._548_._peg_._1449

200. 6-methyl-heptanoyl-ACP:malonyl-[acyl-carrier-protein] C-acyltransferase (decarboxylating) (rxn05417_c), EC 2.3.1.0
   Malonyl-acyl-carrierprotein- + 6-methyl-heptanoyl-ACP → CO2 + ACP + 8-methyl-3-oxo-nonanoyl-ACP  (cytosol)
   Genes: (1590_._548_._peg_._1439 or 1590_._548_._peg_._536) and 1590_._548_._peg_._1443

201. guanylate kinase (GMP:dATP) (rxn09562_c)
   H+ + dATP + GMP ⇌ GDP + dADP  (cytosol)
   Genes: 1590_._548_._peg_._1391

202. rxn03282 (rxn03282_c), EC 1.1.1.1
   NAD + 5beta-Cholestane-3alpha,7alpha,26-triol ⇌ NADH + H+ + 3alpha,7alpha-Dihydroxy-5beta-cholestan-26-al  (cytosol)
   Genes: 1590_._548_._peg_._1434 or 1590_._548_._peg_._2499 or 1590_._548_._peg_._2646 or 1590_._548_._peg_._297 or 1590_._548_._peg_._3150

203. Isomaltose 6-alpha-D-glucanohydrolase (rxn01259_c), EC 3.2.1.10
   H2O + Brachiose → 2 D-Glucose  (cytosol)
   Genes: 1590_._548_._peg_._154 or 1590_._548_._peg_._168 or 1590_._548_._peg_._171 or 1590_._548_._peg_._3117

204. RNA transcription (rxn13784_c)
   → RNA transcription  (cytosol)
   Genes: 1590_._548_._peg_._1408 and 1590_._548_._peg_._1698 and 1590_._548_._peg_._1752 and 1590_._548_._peg_._3172 and 1590_._548_._peg_._34 and 1590_._548_._peg_._35 and 1590_._548_._peg_._866 and 1590_._548_._peg_._867 and 1590_._548_._peg_._899

205. farnesyl-diphosphate:farnesyl-diphosphate farnesyltransferase (4,4'-diapophytoene forming) (rxn11684_c), EC 2.5.1.96
   2 PPi + 2 H+ + Dehydrosqualene → 2 Farnesyldiphosphate  (cytosol)
   Genes: 1590_._548_._peg_._2831

206. N-Methylhexanamide amidohydrolase (rxn02584_c), EC 3.5.1.39
   H2O + N-Methylhexanamide ⇌ Methanamine + Hexanoate  (cytosol)
   Genes: 1590_._548_._peg_._2032

207. CDP-diacylglycerol synthetase (n-C12:0) (rxn08306_c), EC 2.7.7.41
   CTP + 1,2-didodecanoyl-sn-glycerol 3-phosphate ⇌ PPi + H+ + CDP-1,2-didodecanoylglycerol  (cytosol)
   Genes: 1590_._548_._peg_._1759

208. alpha-D-Hexose 1-phosphate 1,6-phosphomutase (rxn02379_c), EC 5.4.2.2
   alpha-D-Hexose 1-phosphate ⇌ alpha-D-Hexose 6-phosphate  (cytosol)
   Genes: 1590_._548_._peg_._29 or 1590_._548_._peg_._61

209. Acetyl-CoA:maltose O-acetyltransferase (rxn01133_c), EC 2.3.1.79
   Acetyl-CoA + Maltose → CoA + Acetyl-maltose  (cytosol)
   Genes: 1590_._548_._peg_._3058

210. isotetradecanoyl-lipoteichoic acid synthesis (n=24), unlinked, D-alanine substituted (rxn10321_c)
   24 ATP + 24 D-Alanine + Isotetradecanoyllipoteichoic acid (n=24), linked, unsubstituted → 24 PPi + 24 AMP + 48 H+ + Isotetradecanoyllipoteichoic acid (n=24), linked, D-alanine substituted  (cytosol)
   Genes: 1590_._548_._peg_._1729

211. aminopeptidase (rxn12643_c), EC 3.4.13.18
   H2O + Ala-Leu → L-Alanine + L-Leucine  (cytosol)
   Genes: 1590_._548_._peg_._227 or 1590_._548_._peg_._1375

212. Secondary_alcohol:NAD+ oxidoreductase (rxn05872_c), EC 1.1.1.1
   NAD + Secondary alcohol ⇌ NADH + H+ + Ketone  (cytosol)
   Genes: 1590_._548_._peg_._1434 or 1590_._548_._peg_._2499 or 1590_._548_._peg_._2646 or 1590_._548_._peg_._297 or 1590_._548_._peg_._3150

213. myristoyl-lipoteichoic acid synthesis (n=24), linked, glucose substituted (rxn10299_c), EC 2.4.1.52
   24 UDP-glucose + Myristoyllipoteichoic acid (n=24), linked, unsubstituted ⇌ 24 UDP + Myristoyllipoteichoic acid (n=24), linked, glucose substituted  (cytosol)
   Genes: 1590_._548_._peg_._1125 or 1590_._548_._peg_._1130 or 1590_._548_._peg_._1131 or 1590_._548_._peg_._1132

214. Protein biosynthesis (rxn13782_c)
   → Protein biosynthesis  (cytosol)
   Genes: (1590_._548_._peg_._1352 or 1590_._548_._peg_._559) and (1590_._548_._peg_._1503 or 1590_._548_._peg_._813) and (1590_._548_._peg_._443 or 1590_._548_._peg_._860) and 1590_._548_._peg_._11 and 1590_._548_._peg_._1136 and 1590_._548_._peg_._1192 and 1590_._548_._peg_._1305 and 1590_._548_._peg_._1307 and 1590_._548_._peg_._1308 and 1590_._548_._peg_._1341 and 1590_._548_._peg_._1342 and 1590_._548_._peg_._1372 and 1590_._548_._peg_._1374 and 1590_._548_._peg_._1395 and 1590_._548_._peg_._1402 and 1590_._548_._peg_._1413 and 1590_._548_._peg_._1417 and 1590_._548_._peg_._1700 and 1590_._548_._peg_._1701 and 1590_._548_._peg_._1708 and 1590_._548_._peg_._1715 and 1590_._548_._peg_._1716 and 1590_._548_._peg_._1764 and 1590_._548_._peg_._1882 and 1590_._548_._peg_._1883 and 1590_._548_._peg_._1930 and 1590_._548_._peg_._1954 and 1590_._548_._peg_._2012 and 1590_._548_._peg_._2049 and 1590_._548_._peg_._2057 and 1590_._548_._peg_._2442 and 1590_._548_._peg_._3173 and 1590_._548_._peg_._400 and 1590_._548_._peg_._419 and 1590_._548_._peg_._451 and 1590_._548_._peg_._483 and 1590_._548_._peg_._488 and 1590_._548_._peg_._553 and 1590_._548_._peg_._554 and 1590_._548_._peg_._564 and 1590_._548_._peg_._565 and 1590_._548_._peg_._7 and 1590_._548_._peg_._869 and 1590_._548_._peg_._870 and 1590_._548_._peg_._874 and 1590_._548_._peg_._875 and 1590_._548_._peg_._876 and 1590_._548_._peg_._877 and 1590_._548_._peg_._878 and 1590_._548_._peg_._879 and 1590_._548_._peg_._880 and 1590_._548_._peg_._881 and 1590_._548_._peg_._882 and 1590_._548_._peg_._883 and 1590_._548_._peg_._884 and 1590_._548_._peg_._885 and 1590_._548_._peg_._886 and 1590_._548_._peg_._887 and 1590_._548_._peg_._888 and 1590_._548_._peg_._889 and 1590_._548_._peg_._890 and 1590_._548_._peg_._891 and 1590_._548_._peg_._892 and 1590_._548_._peg_._893 and 1590_._548_._peg_._897 and 1590_._548_._peg_._898 and 1590_._548_._peg_._9 and 1590_._548_._peg_._900 and 1590_._548_._peg_._912 and 1590_._548_._peg_._913 and 1590_._548_._peg_._975 and 1590_._548_._peg_._976 and 1590_._548_._peg_._977

215. CDP-diacylglycerol synthetase (n-C16:1) (rxn08310_c), EC 2.7.7.41
   CTP + 1,2-dihexadec-9-enoyl-sn-glycerol 3-phosphate ⇌ PPi + H+ + CDP-1,2-dihexadec-9-enoylglycerol  (cytosol)
   Genes: 1590_._548_._peg_._1759

216. anteisopentadecanoyl-phosphatidate cytidylyltransferase (rxn10224_c), EC 2.7.7.41
   CTP + 1,2-dianteisopentadecanoyl-sn-glycerol 3-phosphate ⇌ PPi + H+ + CDP-1,2-dianteisopentadecanoylglycerol  (cytosol)
   Genes: 1590_._548_._peg_._1759

217. palmitoyl-lipoteichoic acid synthesis (n=24), unlinked, D-alanine substituted (rxn10316_c)
   24 ATP + 24 D-Alanine + Palmitoyllipoteichoic acid (n=24), linked, unsubstituted → 24 PPi + 24 AMP + 48 H+ + Palmitoyllipoteichoic acid (n=24), linked, D-alanine substituted  (cytosol)
   Genes: 1590_._548_._peg_._1729

218. isohexadecanoyl-lipoteichoic acid synthesis (n=24), unlinked, D-alanine substituted (rxn10324_c)
   24 ATP + 24 D-Alanine + Isohexadecanoyllipoteichoic acid (n=24), linked, unsubstituted → 24 PPi + 24 AMP + 48 H+ + Isohexadecanoyllipoteichoic acid (n=24), linked, D-alanine substituted  (cytosol)
   Genes: 1590_._548_._peg_._1729

219. Maltodextrin glucosidase (dextrin) (rxn09989_c)
   5 H2O + Dextrin → 6 D-Glucose  (cytosol)
   Genes: 1590_._548_._peg_._154 or 1590_._548_._peg_._168 or 1590_._548_._peg_._171 or 1590_._548_._peg_._3117

220. anteisopentadecanoyl-lipoteichoic acid synthesis (n=24), linked, glucose substituted (rxn10305_c), EC 2.4.1.52
   24 UDP-glucose + Anteisopentadecanoyllipoteichoic acid (n=24), linked, unsubstituted ⇌ 24 UDP + Anteisopentadecanoyllipoteichoic acid (n=24), linked, glucose substituted  (cytosol)
   Genes: 1590_._548_._peg_._1125 or 1590_._548_._peg_._1130 or 1590_._548_._peg_._1131 or 1590_._548_._peg_._1132

221. UDPglucosamine 4-epimerase (rxn02737_c), EC 5.1.3.16
   UDP-glucosamine ⇌ UDP-galactosamine  (cytosol)
   Genes: 1590_._548_._peg_._1025 or 1590_._548_._peg_._1864 or 1590_._548_._peg_._3004 or 1590_._548_._peg_._586

222. Arbutin 6-phosphate glucohydrolase (rxn08025_c), EC 3.2.1.86
   H2O + Arbutin-6P ⇌ D-glucose-6-phosphate + Quinol  (cytosol)
   Genes: 1590_._548_._peg_._1202 or 1590_._548_._peg_._2416 or 1590_._548_._peg_._2417 or 1590_._548_._peg_._2610 or 1590_._548_._peg_._3028 or 1590_._548_._peg_._3029 or 1590_._548_._peg_._3032 or 1590_._548_._peg_._3033 or 1590_._548_._peg_._406 or 1590_._548_._peg_._765

223. trehalose 6-phosphate:phosphate b-D-glucosyltransferase (rxn04020_c), EC 2.4.1.216
   Phosphate + Trehalose 6-phosphate ⇌ D-glucose-6-phosphate + beta-D-Glucose 1-phosphate  (cytosol)
   Genes: 1590_._548_._peg_._30

224. 6-phospho-beta-glucosidase (rxn09992_c)
   H2O + Salicin-6P → D-glucose-6-phosphate + Saligenin  (cytosol)
   Genes: 1590_._548_._peg_._1202 or 1590_._548_._peg_._2416 or 1590_._548_._peg_._2417 or 1590_._548_._peg_._2610 or 1590_._548_._peg_._3028 or 1590_._548_._peg_._3029 or 1590_._548_._peg_._3032 or 1590_._548_._peg_._3033 or 1590_._548_._peg_._406 or 1590_._548_._peg_._765

225. citrate oxaloacetate-lyase (forming acetate from the pro-S carboxymethyl group of citrate) (rxn00265_c), EC 4.1.3.6
   Citrate ⇌ Acetate + Oxaloacetate  (cytosol)
   Genes: 1590_._548_._peg_._938 or 1590_._548_._peg_._939 or 1590_._548_._peg_._937

226. ATP:erythritol 4-phosphotransferase (rxn01754_c), EC 2.7.1.27
   ATP + Phycite ⇌ ADP + D-Erythritol 4-phosphate  (cytosol)
   Genes: 1590_._548_._peg_._341 or 1590_._548_._peg_._703

227. 3-Oxooctodecanoyl-ACP:malonyl-[acyl-carrier-protein] C-acyltransferase (decarboxylating) (rxn05460_c), EC 2.3.1.0
   hexadecanoyl-acp + Malonyl-acyl-carrierprotein- → CO2 + ACP + 3-Oxooctodecanoyl-ACP  (cytosol)
   Genes: (1590_._548_._peg_._1439 or 1590_._548_._peg_._536) and 1590_._548_._peg_._1443

228. rxn04132 (rxn04132_c)
   H2O + 5-Hydroxyisourate → CO2 + H+ + (R)-Allantoin  (cytosol)

229. L-Lactate dehydrogenase (menaquinone) (rxn08793_c), EC 1.1.2.3
   L-Lactate + Menaquinone 8 → Pyruvate + Menaquinol 8  (cytosol)
   Genes: 1590_._548_._peg_._1080 or 1590_._548_._peg_._2072 or 1590_._548_._peg_._322 or 1590_._548_._peg_._476 or 1590_._548_._peg_._932

230. anteisopentadecanoyl-lipoteichoic acid synthesis (n=24), unlinked, D-alanine substituted (rxn10323_c)
   24 ATP + 24 D-Alanine + Anteisopentadecanoyllipoteichoic acid (n=24), linked, unsubstituted → 24 PPi + 24 AMP + 47 H+ + Anteisopentadecanoyllipoteichoic acid (n=24), linked, D-alanine substituted  (cytosol)
   Genes: 1590_._548_._peg_._1729

231. Se-Adenosylselenohomocysteine hydrolase (rxn03378_c), EC 3.3.1.1
   H2O + Se-Adenosylselenohomocysteine ⇌ Adenosine + Selenohomocysteine  (cytosol)
   Genes: 1590_._548_._peg_._1431

232. L-Serine hydro-lyase (adding homocysteine) (rxn03380_c), EC 4.2.1.22
   L-Serine + Selenohomocysteine ⇌ H2O + Selenocystathionine  (cytosol)
   Genes: 1590_._548_._peg_._226

233. ATP:protein-L-histidine N(pi)-phosphotransferase (rxn06197_c), EC 2.7.13.1
   ATP + Protein histidine ⇌ ADP + H+ + Protein N-pros-phosphohistidine  (cytosol)
   Genes: 1590_._548_._peg_._187 or 1590_._548_._peg_._1980 or 1590_._548_._peg_._277

234. isotetradecanoyl-lipoteichoic acid synthesis (n=24), linked, glucose substituted (rxn10303_c), EC 2.4.1.52
   24 UDP-glucose + Isotetradecanoyllipoteichoic acid (n=24), linked, unsubstituted ⇌ 24 UDP + Isotetradecanoyllipoteichoic acid (n=24), linked, glucose substituted  (cytosol)
   Genes: 1590_._548_._peg_._1125 or 1590_._548_._peg_._1130 or 1590_._548_._peg_._1131 or 1590_._548_._peg_._1132

235. CDP-diacylglycerol synthetase (n-C18:1) (rxn08312_c), EC 2.7.7.41
   CTP + 1,2-dioctadec-11-enoyl-sn-glycerol 3-phosphate ⇌ PPi + H+ + CDP-1,2-dioctadec-11-enoylglycerol  (cytosol)
   Genes: 1590_._548_._peg_._1759

236. rxn06750 (rxn06750_c), EC 2.4.99.8
   CMP-N-acetylneuraminate + GM2 ⇌ CMP + H+ + GD2  (cytosol)
   Genes: 1590_._548_._peg_._1382

237. CDP-diacylglycerol synthetase (n-C16:0) (rxn08309_c), EC 2.7.7.41
   CTP + 1,2-dihexadecanoyl-sn-glycerol 3-phosphate ⇌ PPi + H+ + CDP-1,2-dihexadecanoylglycerol  (cytosol)
   Genes: 1590_._548_._peg_._1759

238. PPTT (rxn03892_c), EC 2.5.1.-, 2.5.1.33
   Isopentenyldiphosphate + pendp → PPi + H+ + all-trans-Hexaprenyl diphosphate  (cytosol)
   Genes: (1590_._548_._peg_._901 or 1590_._548_._peg_._965) or 1590_._548_._peg_._902

239. trans-hexaprenyltranstransferase (rxn03891_c), EC 2.5.1.-, 2.5.1.30
   Isopentenyldiphosphate + all-trans-Hexaprenyl diphosphate → PPi + H+ + all-trans-Heptaprenyl diphosphate  (cytosol)
   Genes: (1590_._548_._peg_._901 or 1590_._548_._peg_._965) and 1590_._548_._peg_._902

240. rxn12008 (rxn12008_c), EC 2.5.1.-
   Isopentenyldiphosphate + all-trans-Heptaprenyl diphosphate → PPi + H+ + Farnesylfarnesylgeraniol  (cytosol)

241. 4-methyl-trans-pent-2-enoyl-ACP:NAD+ oxidoreductase (A-specific) (rxn05445_c), EC 1.3.1.0
   NADH + H+ + 4-methyl-trans-pent-2-enoyl-ACP → NAD + 4-methyl-pentanoyl-ACP  (cytosol)
   Genes: 1590_._548_._peg_._1449

242. 4-methyl-pentanoyl-ACP:malonyl-[acyl-carrier-protein] C-acyltransferase (decarboxylating) (rxn05413_c), EC 2.3.1.0
   Malonyl-acyl-carrierprotein- + 4-methyl-pentanoyl-ACP → CO2 + ACP + 6-methyl-3-oxo-heptanoyl-ACP  (cytosol)
   Genes: (1590_._548_._peg_._1439 or 1590_._548_._peg_._536) and 1590_._548_._peg_._1443

243. 12-methyl-trans-tridec-2-enoyl-ACP:NAD+ oxidoreductase (A-specific) (rxn05449_c), EC 1.3.1.0
   NADH + H+ + 12-methyl-trans-tridec-2-enoyl-ACP → NAD + 12-methyl-tridecanoyl-ACP  (cytosol)
   Genes: 1590_._548_._peg_._1449

244. 12-methyl-tridecanoyl-ACP:malonyl-[acyl-carrier-protein] C-acyltransferase (decarboxylating) (rxn05429_c), EC 2.3.1.0
   Malonyl-acyl-carrierprotein- + 12-methyl-tridecanoyl-ACP → CO2 + ACP + 14-methyl-3-oxo-pentadecanoyl-ACP  (cytosol)
   Genes: (1590_._548_._peg_._1439 or 1590_._548_._peg_._536) and 1590_._548_._peg_._1443

245. [Protein]-L-serine epimerase (rxn06870_c), EC 5.1.1.16
   Protein serine ⇌ [Protein]-D-serine  (cytosol)
   Genes: 1590_._548_._peg_._2004

246. ADP:D-ribose-5-phosphate adenylyltransferase (rxn00773_c), EC 2.7.7.35
   ADP + ribose-5-phosphate ⇌ Phosphate + ADPribose  (cytosol)
   Genes: 1590_._548_._peg_._1082 or 1590_._548_._peg_._236

247. CMP-N-acetylneuraminate:alpha-N-acetylneuraminyl-2,3-beta-D-galactoside alpha-2,8-N-acetylneuraminyltransferase (rxn06728_c), EC 2.4.99.8
   CMP-N-acetylneuraminate + alpha-N-Acetylneuraminyl-2,3-beta-D-galactosyl-R ⇌ CMP + H+ + alpha-N-Acetylneuraminyl-2,8-alpha-N-acetylneuraminyl-2,3-beta-D- galactosyl-R  (cytosol)
   Genes: 1590_._548_._peg_._1382

248. isohexadecanoyl-lipoteichoic acid synthesis (n=24), linked, glucose substituted (rxn10306_c), EC 2.4.1.52
   24 UDP-glucose + Isohexadecanoyllipoteichoic acid (n=24), linked, unsubstituted ⇌ 24 UDP + Isohexadecanoyllipoteichoic acid (n=24), linked, glucose substituted  (cytosol)
   Genes: 1590_._548_._peg_._1125 or 1590_._548_._peg_._1130 or 1590_._548_._peg_._1131 or 1590_._548_._peg_._1132

249. Lysolecithin 2,3-acylmutase (rxn02391_c), EC 5.4.1.1
   3-Lysolecithin ⇌ 2-Lysolecithin  (cytosol)
   Genes: 1590_._548_._peg_._689

250. ADP:alpha-D-aldose-1-phosphate adenylyltransferase (rxn06322_c), EC 2.7.7.36
   ADP + beta-L-Aldose 1-phosphate ⇌ Phosphate + H+ + ADP-aldose  (cytosol)
   Genes: 1590_._548_._peg_._1181

251. isopentadecanoyl-phosphatidate cytidylyltransferase (rxn10223_c), EC 2.7.7.41
   CTP + 1,2-diisopentadecanoyl-sn-glycerol 3-phosphate ⇌ PPi + H+ + CDP-1,2-diisopentadecanoylglycerol  (cytosol)
   Genes: 1590_._548_._peg_._1759

252. Dihydrolipoamide:NAD+ oxidoreductase (rxn01241_c), EC 1.8.1.4
   NAD + Dihydrolipoamide ⇌ NADH + H+ + Lipoamide  (cytosol)
   Genes: 1590_._548_._peg_._1902

253. 2-oxoglutarate:[dihydrolipoyllysine-residue succinyltransferase]-lipoyllysine 2-oxidoreductase (decarboxylating, acceptor-succinylating) (rxn01243_c), EC 1.2.4.2
   2-Oxoglutarate + H+ + Lipoamide ⇌ CO2 + S-Succinyldihydrolipoamide  (cytosol)
   Genes: 1590_._548_._peg_._3180

254. 6-phospho-beta-D-glucosyl-(1->4)-D-glucose 6-phosphoglucohydrolase (rxn00608_c), EC 3.2.1.86
   H2O + cellobiose 6-phoshate → D-Glucose + D-glucose-6-phosphate  (cytosol)
   Genes: (1590_._548_._peg_._1202 or 1590_._548_._peg_._2416 or 1590_._548_._peg_._2417 or 1590_._548_._peg_._2610 or 1590_._548_._peg_._3028 or 1590_._548_._peg_._3029 or 1590_._548_._peg_._3032 or 1590_._548_._peg_._3033 or 1590_._548_._peg_._406 or 1590_._548_._peg_._765) or (1590_._548_._peg_._1202 or 1590_._548_._peg_._2416 or 1590_._548_._peg_._2417 or 1590_._548_._peg_._2610 or 1590_._548_._peg_._3028 or 1590_._548_._peg_._3029 or 1590_._548_._peg_._3032 or 1590_._548_._peg_._3033 or 1590_._548_._peg_._406 or 1590_._548_._peg_._765)

255. 8-methyl-trans-non-2-enoyl-ACP:NAD+ oxidoreductase (A-specific) (rxn05447_c), EC 1.3.1.0
   NADH + H+ + 8-methyl-trans-non-2-enoyl-ACP → NAD + 8-methyl-nonanoyl-ACP  (cytosol)
   Genes: 1590_._548_._peg_._1449

256. 8-methyl-nonanoyl-ACP:malonyl-[acyl-carrier-protein] C-acyltransferase (decarboxylating) (rxn05421_c), EC 2.3.1.0
   Malonyl-acyl-carrierprotein- + 8-methyl-nonanoyl-ACP → CO2 + ACP + 10-methyl-3-oxo-undecanoyl-ACP  (cytosol)
   Genes: (1590_._548_._peg_._1439 or 1590_._548_._peg_._536) and 1590_._548_._peg_._1443

257. Undecaprenyl-diphospho-N-acetylmuramoyl-(N-acetylglucosamine)- (rxn03409_c), EC 6.3.1.2
   ATP + NH3 + Undecaprenyl-diphospho-N-acetylmuramoyl--N-acetylglucosamine-L-ala-D-glu-meso-2-6-diaminopimeloyl-D-ala-D-ala → ADP + Phosphate + H+ + Undecaprenyl-diphospho-N-acetylmuramoyl-(N-acetylglucosamine)-L-alanyl-D-glutaminyl-meso-2,6-diaminopimeloyl-D-alanyl-D-alanine  (cytosol)
   Genes: 1590_._548_._peg_._1363

258. CDP-glycerol:poly(glycerophosphate) glycerophosphotransferase (rxn10192_c), EC 2.7.8.12
   45 CDPglycerol + N-Acetyl-beta-D-mannosaminyl-1,4-N-acetyl-D- glucosaminyldiphosphoundecaprenol ⇌ 45 CMP + 45 H+ + Prenol-45n teichoic acid  (cytosol)
   Genes: 1590_._548_._peg_._238

259. Poly(glycerol-phosphate) alpha-glucosyltransferase (rxn10193_c), EC 2.4.1.52
   45 UDP-glucose + Prenol-45n teichoic acid ⇌ 45 UDP + Prenol-45n teichoic acid-glucose substituted  (cytosol)
   Genes: 1590_._548_._peg_._1125 or 1590_._548_._peg_._1130 or 1590_._548_._peg_._1131 or 1590_._548_._peg_._1132

260. D-alanine-poly(phosphoribitol) ligase (rxn10191_c), EC 6.1.1.13
   45 ATP + 45 D-Alanine + Prenol-45n teichoic acid → 45 PPi + 45 AMP + 90 H+ + Prenol-45n teichoic acid-alanine substituted  (cytosol)
   Genes: 1590_._548_._peg_._1729 and 1590_._548_._peg_._1731 and 1590_._548_._peg_._1732

261. adenylate kinase (Inorganic triphosphate) (rxn10052_c)
   AMP + Triphosphate ⇌ ADP + PPi  (cytosol)
   Genes: 1590_._548_._peg_._895

262. rxn04133 (rxn04133_c)
   H2O + 5-Hydroxyisourate → CO2 + H+ + Allantoin  (cytosol)

263. Acetamide amidohydrolase (rxn00231_c), EC 3.5.1.4
   H2O + Acetamide → NH3 + Acetate  (cytosol)
   Genes: 1590_._548_._peg_._399

264. hydrogen peroxide reductase (thioredoxin) (rxn09296_c), EC 1.11.1.-
   H2O2 + trdrd → 2 H2O + trdox  (cytosol)
   Genes: Thioredoxin or Thioredoxin or Thioredoxin or Thioredoxin

265. trans-Octodec-2-enoyl-ACP:NAD+ oxidoreductase (A-specific) (rxn05464_c), EC 1.3.1.0
   NADH + H+ + trans-Octodec-2-enoyl-ACP → NAD + Octodecanoyl-ACP  (cytosol)
   Genes: 1590_._548_._peg_._1449

266. CDP-diacylglycerol synthetase (n-C14:0) (rxn08307_c), EC 2.7.7.41
   CTP + 1,2-ditetradecanoyl-sn-glycerol 3-phosphate ⇌ PPi + H+ + CDP-1,2-ditetradecanoylglycerol  (cytosol)
   Genes: 1590_._548_._peg_._1759

267. 2-dehydropantoate formaldehyde-lyase (3-methyl-2-oxobutanoate-forming) (rxn00905_c), EC 2.1.2.11, 4.1.2.12
   2-Dehydropantoate ⇌ Formaldehyde + 3-Methyl-2-oxobutanoate  (cytosol)
   Genes: 1590_._548_._peg_._2362

268. formaldehyde:NAD+ oxidoreductase (mycothiol-formylating) (rxn03618_c), EC 1.2.1.-, 1.2.1.66
   NAD + Formaldehyde + Mycothiol ⇌ NADH + H+ + S-Formylmycothiol  (cytosol)
   Genes: 1590_._548_._peg_._2250

269. rxn11584 (rxn11584_c), EC 3.1.8.1
   H2O + Aryl dialkyl phosphate ⇌ H+ + Phenol + Dialkyl phosphate  (cytosol)
   Genes: 1590_._548_._peg_._588

270. Adenosine 3',5'-bisphosphate 3'-phosphohydrolase (rxn00137_c), EC 3.1.3.7
   H2O + Adenosine 3-5-bisphosphate → Phosphate + AMP  (cytosol)

271. TECA4S (rxn10197_c)
   H2O + 30 UDP-glucose + 30 UDP-N-acetyl-D-galactosamine → 30 UDP + 30 H+ + 30 UMP + tcam  (cytosol)

272. Lysophospholipase L2 (2-acylglycerophosphoethanolamine, n-C18:0) (rxn08843_c), EC 3.1.1.5
   H+ + Glycerophosphoethanolamine + ocdca → H2O + 2-Acyl-sn-glycero-3-phosphoethanolamine (n-C18:0)  (cytosol)

273. Phospholipase A1 (phosphatidylethanolamine, n-C18:0) (periplasm) (rxn09135_c), EC 3.1.1.32
   H+ + ocdca + 2-Acyl-sn-glycero-3-phosphoethanolamine (n-C18:0) → H2O + phosphatidylethanolamine dioctadecanoyl  (cytosol)

274. Lysophospholipase L1 (2-acylglycerophosphoglycerol, n-C18:0) (periplasm) (rxn08815_c), EC 3.1.1.5
   H+ + ocdca + Glycerophosphoglycerol → H2O + 1-Acyl-sn-glycero-3-phosphoglycerol octadecanoyl  (cytosol)

275. Phospholipase A2 (phosphatidylglycerol, n-C18:0) (periplasm) (rxn09163_c), EC 3.1.1.4
   H+ + ocdca + 1-Acyl-sn-glycero-3-phosphoglycerol octadecanoyl → H2O + Phosphatidylglycerol dioctadecanoyl  (cytosol)

276. stearoyl-cardiolipin synthase (rxn10336_c)
   2 Phosphatidylglycerol dioctadecanoyl → Glycerol + Stearoylcardiolipin (B. subtilis)  (cytosol)

277. 2-octaprenyl-6-methoxyphenol hydroxylase (rxn12224_c)
   O2 + 2-Octaprenyl-6-methoxyphenol → H2O + 2-Octaprenyl-6-methoxy-1,4-benzoquinone  (cytosol)

278. 2-octaprenylphenol hydroxylase (rxn12225_c)
   O2 + 2 2-Octaprenylphenol → 2 2-Octaprenyl-6-hydroxyphenol  (cytosol)

279. Methyltransferase (rxn11944_c), EC 2.1.1.-
   S-Adenosyl-L-methionine + Tetrahydropteroyltri-L-glutamate → S-Adenosyl-homocysteine + H+ + 5-Methyltetrahydropteroyltri-L-glutamate  (cytosol)
   Genes: 1590_._548_._peg_._1178 or 1590_._548_._peg_._1599

280. S-Adenosyl-L-methionine:unsaturated-phospholipid methyltransferase (methenylating) (rxn06372_c), EC 2.1.1.16
   S-Adenosyl-L-methionine + Phospholipid olefinic fatty acid ⇌ S-Adenosyl-homocysteine + H+ + Phospholipid methylene fatty acid  (cytosol)
   Genes: 1590_._548_._peg_._2963

281. S-adenosylmethione:2-demthylmenaquinone methyltransferase (menaquinone 7) (rxn13661_c)
   S-Adenosyl-homocysteine + H+ + Menaquinone 7 → S-Adenosyl-L-methionine + 2dmmq7  (cytosol)

282. 1,4-dihydroxy-2-naphthoate octaprenyltransferase (rxn05267_c)
   NADH + CO2 + PPi + H+ + 2dmmq7 → NAD + 1-4-Dihydroxy-2-naphthoate + all-trans-Heptaprenyl diphosphate  (cytosol)

283. ADP:alpha-D-aldose-1-phosphate adenylyltransferase (rxn12158_c), EC 2.7.7.36
   ADP + Glucose-1-phosphate ⇌ Phosphate + ADPglucose  (cytosol)
   Genes: 1590_._548_._peg_._1181

284. glycogen synthase (ADPGlc) (rxn08615_c), EC 2.4.1.21
   ADPglucose + glycogen(n-1) ⇌ ADP + Glycogen  (cytosol)
   Genes: 1590_._548_._peg_._23

285. 1,4-alpha-glucan-branching enzyme (rxn05740_c)
   Phosphate + Glycogen ⇌ Glucose-1-phosphate + glycogen(n-1)  (cytosol)
   Genes: 1590_._548_._peg_._24

286. biotin-carboxyl-carrier-protein:carbon-dioxide ligase (ADP-forming) (rxn06672_c), EC 6.3.4.14
   ATP + H2CO3 + Holo-[carboxylase] ⇌ ADP + Phosphate + H+ + Carboxybiotin-carboxyl-carrier protein  (cytosol)
   Genes: (1590_._548_._peg_._1446 or 1590_._548_._peg_._538) and (1590_._548_._peg_._305 or 1590_._548_._peg_._720)

287. Acetyl-CoA:carbon-dioxide ligase (ADP-forming) (rxn06673_c), EC 6.4.1.2
   Acetyl-CoA + Carboxybiotin-carboxyl-carrier protein → Malonyl-CoA + Holo-[carboxylase]  (cytosol)
   Genes: (1590_._548_._peg_._1447 or 1590_._548_._peg_._539) and (1590_._548_._peg_._1448 or 1590_._548_._peg_._540)